cysteine biosynthesis I in an organism or community that the file does not name
Subsystem of Oxford Tomato Core Model (nadinetoepfer/mmon-gcm), a genome-scale metabolic model of an organism or community that the file does not name. It holds 4 reactions.

1. SERINE-O-ACETTRAN-RXN:Serine O-acetyltransferase, EC 2.3.1.30
   ACETYL-COA + L-Serine -> CO-A + O-Acetyl-L-serine  (cytoplasm)

2. ACSERLY-RXN:Cysteine synthase, EC 2.5.1.47
   O-Acetyl-L-serine + 0.85 H2S + 0.15 bHS -> Acetate + 0.15 H+ + L-Cysteine  (cytoplasm)

3. SERINE-O-ACETTRAN-RXN:Serine O-acetyltransferase, EC 2.3.1.30
   L-Serine + ACETYL-COA -> CO-A + O-Acetyl-L-serine  (plastid)

4. ACSERLY-RXN:Cysteine synthase, EC 2.5.1.47
   O-Acetyl-L-serine + H2S -> L-Cysteine + Acetate  (plastid)